One subsystem of 546275.3 (emmamglass/ProbioticsAndWomensHealth), a genome-scale metabolic model of Fusobacterium periodonticum ATCC 33693: 4 reactions and 4 genes.
The model file names no subsystems; reactions are grouped by the subsystem or pathway that their identifiers have in BiGG, VMH, KEGG or MetaCyc, so a group may be only a fragment of its pathway.
Gene identifiers with a prefix, such as fpd:CTM68_09120, appear to be sequence matches in KEGG and can belong to other species.

1. Ornithine Racemase, EC 5.1.1.10, 5.1.1.12, 5.1.1.9
   Ornithine <-> D-Ornithine  (cytosol)
   Genes: fpd:CTM68_09120

2. D-Ornithine 4,5-aminomutase, EC 5.4.3.5
   D-Ornithine <-> 2,4-Diaminopentanoate  (cytosol)
   Genes: fpd:CTM68_09140 or fpd:CTM68_09145

3. D-Threo-2,4-Diaminopentanoate:Nadp+ Oxidoreductase(Deaminating), EC 1.4.1.12
   2,4-Diaminopentanoate + H2O + NADP <-> 2-Amino-4-oxopentanoate + NADPH + NH3 + H+  (cytosol)
   Genes: fhw:RN87_08680

4. D-threo-2,4-diaminopentanoate:NAD+ oxidoreductase (deaminating), EC 1.4.1.12
   H2O + NAD + 2,4-Diaminopentanoate <-> NADH + NH3 + H+ + 2-Amino-4-oxopentanoate  (cytosol)
   Genes: fhw:RN87_08680

Genes: fhw:RN87_08680, fpd:CTM68_09140, fpd:CTM68_09145, fpd:CTM68_09120

Subsystem: D-Arginine and D-ornithine metabolism